Rhodopseudomonas palustris CGA009 (jmcamza/biotech-strains-gems): Membrane Lipid Metabolism
Organism: Rhodopseudomonas palustris CGA009
59 reactions and 40 genes.
The model file names no subsystems; reactions are grouped by the subsystem or pathway that their identifiers have in BiGG, VMH, KEGG or MetaCyc, so a group may be only a fragment of its pathway.

- Butanoyl-CoA + Flavin adenine dinucleotide oxidized ⇌ Crotonoyl-CoA + Flavin adenine dinucleotide reduced in the cytosol. Acyl-CoA dehydrogenase (butanoyl-CoA) (EC 1.3.99.3), encoded by I8G32_RS04175 or I8G32_RS04895 or I8G32_RS08735 or I8G32_RS10945 or I8G32_RS11830 or I8G32_RS17735 or pimC or I8G32_RS16005.
- (S)-3-Hydroxybutanoyl-CoA ⇌ Crotonoyl-CoA + H2O in the cytosol. 3-hydroxyacyl-CoA dehydratase (3-hydroxybutanoyl-CoA) (EC 4.2.1.55), encoded by I8G32_RS02510 or I8G32_RS09250 or I8G32_RS08725 or I8G32_RS10985 or I8G32_RS14225 or I8G32_RS19140 or I8G32_RS22380 or WP_085977331.1.
- Flavin adenine dinucleotide oxidized + Hexanoyl-CoA (n-C6:0CoA) ⇌ Flavin adenine dinucleotide reduced + Trans-Hex-2-enoyl-CoA in the cytosol. Acyl-CoA dehydrogenase (hexanoyl-CoA) (EC 1.3.99.3), encoded by I8G32_RS04175 or I8G32_RS04895 or I8G32_RS08735 or I8G32_RS10945 or I8G32_RS11830 or I8G32_RS17735 or pimC or I8G32_RS16005.
- (S)-3-Hydroxyhexanoyl-CoA ⇌ H2O + Trans-Hex-2-enoyl-CoA in the cytosol. 3-hydroxyacyl-CoA dehydratase (3-hydroxyhexanoyl-CoA) (EC 4.2.1.74), encoded by I8G32_RS02510 or I8G32_RS09250 or I8G32_RS08725 or I8G32_RS10985 or I8G32_RS14225 or I8G32_RS22280 or I8G32_RS22380 or WP_085977331.1.
- Flavin adenine dinucleotide oxidized + Octanoyl-CoA (n-C8:0CoA) ⇌ Flavin adenine dinucleotide reduced + Trans-Oct-2-enoyl-CoA in the cytosol. Acyl-CoA dehydrogenase (octanoyl-CoA) (EC 1.3.99.3), encoded by I8G32_RS04175 or I8G32_RS04895 or I8G32_RS08735 or I8G32_RS10945 or I8G32_RS17735 or pimC or I8G32_RS16005.
- (S)-3-Hydroxyoctanoyl-CoA ⇌ H2O + Trans-Oct-2-enoyl-CoA in the cytosol. 3-hydroxyacyl-CoA dehydratase (3-hydroxyoctanoyl-CoA) (EC 4.2.1.74), encoded by I8G32_RS02510 or I8G32_RS09250 or I8G32_RS08725 or I8G32_RS10985 or I8G32_RS14225 or I8G32_RS22280 or I8G32_RS22380 or WP_085977331.1.
- Dodecanoyl-CoA (n-C12:0CoA) + Flavin adenine dinucleotide oxidized → Trans-Dodec-2-enoyl-CoA + Flavin adenine dinucleotide reduced in the cytosol. Acyl-CoA dehydrogenase (dodecanoyl-CoA) (EC 1.3.99.3), encoded by I8G32_RS04175 or I8G32_RS04895 or I8G32_RS08735 or I8G32_RS10945 or I8G32_RS17735 or pimC or I8G32_RS16005.
- (S)-3-Hydroxydodecanoyl-CoA ⇌ Trans-Dodec-2-enoyl-CoA + H2O in the cytosol. 3-hydroxyacyl-CoA dehydratase (3-hydroxydodecanoyl-CoA) (EC 4.2.1.74), encoded by I8G32_RS02510 or I8G32_RS09250 or I8G32_RS08725 or I8G32_RS10985 or I8G32_RS14225 or I8G32_RS22380.
- Flavin adenine dinucleotide oxidized + Tetradecanoyl-CoA (n-C14:0CoA) ⇌ Flavin adenine dinucleotide reduced + Trans-Tetradec-2-enoyl-CoA in the cytosol. Acyl-CoA dehydrogenase (tetradecanoyl-CoA) (EC 1.3.99.3), encoded by I8G32_RS04175 or I8G32_RS04895 or I8G32_RS08735 or I8G32_RS10945 or I8G32_RS17735 or pimC or I8G32_RS16005.
- Tetradecenoyl-CoA (n-C14:1CoA) ⇌ Trans-Tetradec-2-enoyl-CoA in the cytosol. 3-cis-2-trans-enoyl-CoA isomerase (EC 5.3.3.8), encoded by I8G32_RS02510 or I8G32_RS04375 or I8G32_RS08725 or I8G32_RS10985 or I8G32_RS14225 or I8G32_RS22380.
- (S)-3-Hydroxytetradecanoyl-CoA ⇌ H2O + Trans-Tetradec-2-enoyl-CoA in the cytosol. 3-hydroxyacyl-CoA dehydratase (3-hydroxytetradecanoyl-CoA) (EC 4.2.1.74), encoded by I8G32_RS02510 or I8G32_RS09250 or I8G32_RS08725 or I8G32_RS10985 or I8G32_RS14225 or I8G32_RS22280 or I8G32_RS22380 or WP_085977331.1.
- Flavin adenine dinucleotide oxidized + Stearoyl-CoA (n-C18:0CoA) ⇌ Flavin adenine dinucleotide reduced + Trans-Octadec-2-enoyl-CoA in the cytosol. Acyl-CoA dehydrogenase (octadecanoyl-CoA), encoded by I8G32_RS04175 or I8G32_RS04895 or I8G32_RS08735 or I8G32_RS10945 or I8G32_RS17735 or pimC or I8G32_RS16005.
- Octadecenoyl-CoA (n-C18:1CoA) ⇌ Trans-Octadec-2-enoyl-CoA in the cytosol. 3-cis-2-trans-enoyl-CoA isomerase (EC 5.3.3.8), encoded by I8G32_RS02510 or I8G32_RS04375 or I8G32_RS08725 or I8G32_RS10985 or I8G32_RS14225 or I8G32_RS22380.
- (S)-3-Hydroxyoctadecanoyl-CoA ⇌ H2O + Trans-Octadec-2-enoyl-CoA in the cytosol. 3-hydroxyacyl-CoA dehydratase (3-hydroxyoctadecanoyl-CoA) (EC 4.2.1.134), encoded by I8G32_RS02510 or I8G32_RS08725 or I8G32_RS10985 or I8G32_RS14225 or I8G32_RS22380.
- Hexadecenoyl-CoA (n-C16:1CoA) ⇌ Trans-Hexadec-2-enoyl-CoA in the cytosol. 3-cis-2-trans-enoyl-CoA isomerase (EC 5.3.3.8), encoded by I8G32_RS02510 or I8G32_RS04375 or I8G32_RS08725 or I8G32_RS10985 or I8G32_RS14225 or I8G32_RS22380.
- Flavin adenine dinucleotide oxidized + Palmitoyl-CoA (n-C16:0CoA) ⇌ Flavin adenine dinucleotide reduced + Trans-Hexadec-2-enoyl-CoA in the cytosol. Acyl-CoA dehydrogenase (hexadecanoyl-CoA) (EC 1.3.99.3), encoded by I8G32_RS04175 or I8G32_RS04895 or I8G32_RS08735 or I8G32_RS10945 or I8G32_RS17735 or pimC or I8G32_RS16005.
- (S)-3-Hydroxyhexadecanoyl-CoA ⇌ H2O + Trans-Hexadec-2-enoyl-CoA in the cytosol. 3-hydroxyacyl-CoA dehydratase (3-hydroxyhexadecanoyl-CoA) (EC 4.2.1.74), encoded by I8G32_RS02510 or I8G32_RS09250 or I8G32_RS08725 or I8G32_RS10985 or I8G32_RS14225 or I8G32_RS22280 or I8G32_RS22380 or WP_085977331.1.
- 2 Acetyl-CoA ⇌ Acetoacetyl-CoA + Coenzyme A in the cytosol. Acetyl-CoA C-acetyltransferase (EC 2.3.1.9), encoded by I8G32_RS02755 or I8G32_RS04180 or I8G32_RS08710 or I8G32_RS17830 or I8G32_RS19130.
- Acetoacetyl-CoA + H+ + Nicotinamide adenine dinucleotide - reduced ⇌ (S)-3-Hydroxybutanoyl-CoA + Nicotinamide adenine dinucleotide in the cytosol. 3-hydroxyacyl-CoA dehydrogenase (acetoacetyl-CoA) (EC 1.1.1.35), encoded by I8G32_RS24560.
- (S)-3-Hydroxybutanoyl-CoA + Nicotinamide adenine dinucleotide → Acetoacetyl-CoA + H+ + Nicotinamide adenine dinucleotide - reduced in the cytosol. 3-hydroxyacyl-CoA dehydrogenase (acetoacetyl-CoA) (EC 1.1.1.35), encoded by I8G32_RS04375 or I8G32_RS11820 or I8G32_RS19140.
- Acetoacetyl-CoA + Coenzyme A → 2 Acetyl-CoA in the cytosol. 3-ketoacyl-CoA thiolase (EC 2.3.1.9), encoded by I8G32_RS08710 or I8G32_RS11825.
- Acetyl-CoA + Butanoyl-CoA ⇌ 3-Oxohexanoyl-CoA + Coenzyme A in the cytosol. Acetyl-CoA C-acyltransferase (butanoyl-CoA) (r) (EC 2.3.1.9), encoded by I8G32_RS04180 or I8G32_RS08710.
- 3-Oxohexanoyl-CoA + H+ + Nicotinamide adenine dinucleotide - reduced ⇌ (S)-3-Hydroxyhexanoyl-CoA + Nicotinamide adenine dinucleotide in the cytosol. 3-hydroxyacyl-CoA dehydrogenase (3-oxohexanoyl-CoA) (EC 1.1.1.35), encoded by I8G32_RS24560.
- (S)-3-Hydroxyhexanoyl-CoA + Nicotinamide adenine dinucleotide → 3-Oxohexanoyl-CoA + H+ + Nicotinamide adenine dinucleotide - reduced in the cytosol. 3-hydroxyacyl-CoA dehydrogenase (3-oxohexanoyl-CoA) (EC 1.1.1.35), encoded by I8G32_RS04375 or I8G32_RS11820.
- Acetyl-CoA + Hexanoyl-CoA (n-C6:0CoA) ⇌ 3-Oxooctanoyl-CoA + Coenzyme A in the cytosol. Acetyl-CoA C-acyltransferase (hexanoyl-CoA) (r) (EC 2.3.1.9), encoded by I8G32_RS04180 or I8G32_RS08710.
- 3-Oxooctanoyl-CoA + H+ + Nicotinamide adenine dinucleotide - reduced ⇌ (S)-3-Hydroxyoctanoyl-CoA + Nicotinamide adenine dinucleotide in the cytosol. 3-hydroxyacyl-CoA dehydrogenase (3-oxooctanoyl-CoA) (EC 1.1.1.35), encoded by I8G32_RS24560.
- (S)-3-Hydroxyoctanoyl-CoA + Nicotinamide adenine dinucleotide → 3-Oxooctanoyl-CoA + H+ + Nicotinamide adenine dinucleotide - reduced in the cytosol. 3-hydroxyacyl-CoA dehydrogenase (3-oxooctanoyl-CoA) (EC 1.1.1.35), encoded by I8G32_RS04375 or I8G32_RS11820.
- Acetyl-CoA + Octanoyl-CoA (n-C8:0CoA) ⇌ 3-Oxodecanoyl-CoA + Coenzyme A in the cytosol. Acetyl-CoA C-acyltransferase (octanoyl-CoA) (r) (EC 2.3.1.9), encoded by I8G32_RS04180 or I8G32_RS08710.
- 3-Oxodecanoyl-CoA + H+ + Nicotinamide adenine dinucleotide - reduced ⇌ (S)-3-Hydroxydecanoyl-CoA + Nicotinamide adenine dinucleotide in the cytosol. 3-hydroxyacyl-CoA dehydrogenase (3-oxodecanoyl-CoA) (EC 1.1.1.35), encoded by I8G32_RS24560.
- (S)-3-Hydroxydecanoyl-CoA ⇌ Trans-Dec-2-enoyl-CoA + H2O in the cytosol. 3-hydroxyacyl-CoA dehydratase (3-hydroxydecanoyl-CoA) (EC 4.2.1.74), encoded by I8G32_RS02510 or I8G32_RS09250 or I8G32_RS08725 or I8G32_RS10985 or I8G32_RS14225 or I8G32_RS22280 or I8G32_RS22380 or WP_085977331.1.
- Decanoyl-CoA (n-C10:0CoA) + Flavin adenine dinucleotide oxidized ⇌ Trans-Dec-2-enoyl-CoA + Flavin adenine dinucleotide reduced in the cytosol. Acyl-CoA dehydrogenase (decanoyl-CoA) (EC 1.3.99.3), encoded by I8G32_RS04175 or I8G32_RS04895 or I8G32_RS08735 or I8G32_RS10945 or I8G32_RS17735 or pimC or I8G32_RS16005.
- (S)-3-Hydroxydecanoyl-CoA + Nicotinamide adenine dinucleotide → 3-Oxodecanoyl-CoA + H+ + Nicotinamide adenine dinucleotide - reduced in the cytosol. 3-hydroxyacyl-CoA dehydrogenase (3-oxodecanoyl-CoA) (EC 1.1.1.35), encoded by I8G32_RS04375 or I8G32_RS11820.
- Acetyl-CoA + Dodecanoyl-CoA (n-C12:0CoA) ⇌ 3-Oxotetradecanoyl-CoA + Coenzyme A in the cytosol. Acetyl-CoA C-acyltransferase (dodecanoyl-CoA) (r) (EC 2.3.1.9), encoded by I8G32_RS04180 or I8G32_RS08710.
- 3-Oxotetradecanoyl-CoA + H+ + Nicotinamide adenine dinucleotide - reduced ⇌ (S)-3-Hydroxytetradecanoyl-CoA + Nicotinamide adenine dinucleotide in the cytosol. 3-hydroxyacyl-CoA dehydrogenase (3-oxotetradecanoyl-CoA) (EC 1.1.1.35), encoded by I8G32_RS24560.
- (S)-3-Hydroxytetradecanoyl-CoA + Nicotinamide adenine dinucleotide → 3-Oxotetradecanoyl-CoA + H+ + Nicotinamide adenine dinucleotide - reduced in the cytosol. 3-hydroxyacyl-CoA dehydrogenase (3-oxotetradecanoyl-CoA) (EC 1.1.1.35), encoded by I8G32_RS04375 or I8G32_RS11820.
- Acetyl-CoA + Tetradecanoyl-CoA (n-C14:0CoA) ⇌ 3-Oxohexadecanoyl-CoA + Coenzyme A in the cytosol. Acetyl-CoA C-acyltransferase (tetradecanoyl-CoA) (r) (EC 2.3.1.9), encoded by I8G32_RS04180 or I8G32_RS08710.
- 3-Oxohexadecanoyl-CoA + H+ + Nicotinamide adenine dinucleotide - reduced ⇌ (S)-3-Hydroxyhexadecanoyl-CoA + Nicotinamide adenine dinucleotide in the cytosol. 3-hydroxyacyl-CoA dehydrogenase (3-oxohexadecanoyl-CoA) (EC 1.1.1.35), encoded by I8G32_RS24560.
- (S)-3-Hydroxyhexadecanoyl-CoA + Nicotinamide adenine dinucleotide → 3-Oxohexadecanoyl-CoA + H+ + Nicotinamide adenine dinucleotide - reduced in the cytosol. 3-hydroxyacyl-CoA dehydrogenase (3-oxohexadecanoyl-CoA) (EC 1.1.1.35), encoded by I8G32_RS04375 or I8G32_RS11820.
- 3-Oxooctadecanoyl-CoA + Coenzyme A ⇌ Acetyl-CoA + Palmitoyl-CoA (n-C16:0CoA) in the cytosol. Acetyl-CoA acyltransferase (hexadecanoyl-CoA), (r), encoded by I8G32_RS04180 or I8G32_RS08710.
- Acetyl-CoA + ATP + Bicarbonate → ADP + H+ + Malonyl-CoA + Phosphate in the cytosol. Acetyl-CoA carboxylase (EC 6.4.1.2), encoded by accD and I8G32_RS02640 and accC and accB.
- Acyl carrier protein + Malonyl-CoA ⇌ Coenzyme A + Malonyl-[acyl-carrier protein] in the cytosol. Malonyl-CoA-ACP transacylase (EC 2.3.1.86), encoded by fabD.
- Acetoacetyl-ACP + 14 H+ + 4 Malonyl-[acyl-carrier protein] + 10 Nicotinamide adenine dinucleotide phosphate - reduced → 4 Acyl carrier protein + 4 CO2 + Dodecanoyl-ACP (n-C12:0ACP) + 5 H2O + 10 Nicotinamide adenine dinucleotide phosphate in the cytosol. Fatty acid biosynthesis (n-C12:0), encoded by (fabA and fabB and fabI and fabG) or (fabA and fabI and fabF and fabG) or (fabB and fabI and I8G32_RS10340 and fabG) or (fabI and I8G32_RS10340 and fabF and fabG).
- Acyl carrier protein + Acetyl-CoA ⇌ Acetyl-ACP + Coenzyme A in the cytosol. Acetyl-CoA ACP transacylase (EC 2.3.1.86), encoded by fabB or I8G32_RS14100 or fabF or (I8G32_RS15795 and I8G32_RS14100).
- Acetyl-ACP + H+ + Malonyl-[acyl-carrier protein] → Acyl carrier protein + Acetoacetyl-ACP + CO2 in the cytosol. Beta-ketoacyl-ACP synthase (EC 2.3.1.86), encoded by fabB or I8G32_RS14100 or fabF.
- Acetoacetyl-ACP + 17 H+ + 5 Malonyl-[acyl-carrier protein] + 12 Nicotinamide adenine dinucleotide phosphate - reduced → 5 Acyl carrier protein + 5 CO2 + 6 H2O + Myristoyl-ACP (n-C14:0ACP) + 12 Nicotinamide adenine dinucleotide phosphate in the cytosol. Fatty acid biosynthesis (n-C14:0), encoded by (fabA and fabB and fabI and fabG) or (fabA and fabI and fabF and fabG) or (fabB and fabI and I8G32_RS10340 and fabG) or (fabI and I8G32_RS10340 and fabF and fabG).
- Acetoacetyl-ACP + 16 H+ + 5 Malonyl-[acyl-carrier protein] + 11 Nicotinamide adenine dinucleotide phosphate - reduced → 5 Acyl carrier protein + 5 CO2 + 6 H2O + 11 Nicotinamide adenine dinucleotide phosphate + Cis-tetradec-7-enoyl-[acyl-carrier protein] (n-C14:1) in the cytosol. Fatty acid biosynthesis (n-C14:1), encoded by fabA and fabB and fabI and I8G32_RS10340 and fabG.
- Acetoacetyl-ACP + 20 H+ + 6 Malonyl-[acyl-carrier protein] + 14 Nicotinamide adenine dinucleotide phosphate - reduced → 6 Acyl carrier protein + 6 CO2 + 7 H2O + 14 Nicotinamide adenine dinucleotide phosphate + Palmitoyl-ACP (n-C16:0ACP) in the cytosol. Fatty acid biosynthesis (n-C16:0), encoded by (fabA and fabB and fabI and fabG) or (fabA and fabI and fabF and fabG) or (fabB and fabI and I8G32_RS10340 and fabG) or (fabI and I8G32_RS10340 and fabF and fabG).
- Acetoacetyl-ACP + 19 H+ + 6 Malonyl-[acyl-carrier protein] + 13 Nicotinamide adenine dinucleotide phosphate - reduced → 6 Acyl carrier protein + 6 CO2 + 7 H2O + Cis-hexadec-9-enoyl-[acyl-carrier protein] (n-C16:1) + 13 Nicotinamide adenine dinucleotide phosphate in the cytosol. Fatty acid biosynthesis (n-C16:1), encoded by fabA and fabB and fabI and I8G32_RS10340 and fabG.
- Acetoacetyl-ACP + 22 H+ + 7 Malonyl-[acyl-carrier protein] + 15 Nicotinamide adenine dinucleotide phosphate - reduced → 7 Acyl carrier protein + 7 CO2 + 8 H2O + 15 Nicotinamide adenine dinucleotide phosphate + Cis-octadec-11-enoyl-[acyl-carrier protein] (n-C18:1) in the cytosol. Fatty acid biosynthesis (n-C18:1), encoded by fabA and fabB and fabI and I8G32_RS10340 and fabF and fabG.
- Dodecanoyl-ACP (n-C12:0ACP) + 2 H+ + Malonyl-[acyl-carrier protein] + Nicotinamide adenine dinucleotide phosphate - reduced → (R)-3-Hydroxytetradecanoyl-[acyl-carrier protein] + Acyl carrier protein + CO2 + Nicotinamide adenine dinucleotide phosphate in the cytosol. 3-hydroxy-myristoyl-ACP synthesis, encoded by (fabB and fabG) or (fabF and fabG).
- Acetyl-CoA + H+ + Malonyl-[acyl-carrier protein] → Acetoacetyl-ACP + CO2 + Coenzyme A in the cytosol. Beta-ketoacyl-ACP synthase (2) (EC 2.3.1.180), encoded by I8G32_RS14100 or fabF.
- H+ + Malonyl-[acyl-carrier protein] → Acetyl-ACP + CO2 in the cytosol. Malonyl-ACP decarboxylase (EC 4.1.1.87), encoded by fabB or I8G32_RS14100 or fabF.
- 3-Oxododecanoyl-CoA + Coenzyme A → Acetyl-CoA + Decanoyl-CoA (n-C10:0CoA) in the cytosol. Acetyl-CoA C-acyltransferase (decanoyl-CoA) (r) (EC 2.3.1.9), encoded by I8G32_RS04180 or I8G32_RS08710.
- H2O + 0.02 CDPdiacylglycerol (E coli) → CMP + 2 H+ + 0.02 Phosphatidate (E.coli) in the cytosol. CDP-Diacylglycerol pyrophostatase (Ecoli), no gene assigned.
- CTP + H+ + 0.02 Phosphatidate (E.coli) ⇌ Diphosphate + 0.02 CDPdiacylglycerol (E coli) in the cytosol. CDP-Diacylglycerol synthetase (Ecoli), encoded by I8G32_RS15010.
- 3-Oxododecanoyl-CoA + H+ + Nicotinamide adenine dinucleotide - reduced ⇌ (S)-3-Hydroxydodecanoyl-CoA + Nicotinamide adenine dinucleotide in the cytosol. 3-hydroxyacyl-CoA dehydrogenase (3-oxododecanoyl-CoA) (EC 1.1.1.35), encoded by I8G32_RS24560.
- (S)-3-Hydroxydodecanoyl-CoA + Nicotinamide adenine dinucleotide → 3-Oxododecanoyl-CoA + H+ + Nicotinamide adenine dinucleotide - reduced in the cytosol. 3-hydroxyacyl-CoA dehydrogenase (3-oxododecanoyl-CoA) (EC 1.1.1.35), encoded by I8G32_RS04375 or I8G32_RS11820.
- 3-Oxooctadecanoyl-CoA + H+ + Nicotinamide adenine dinucleotide - reduced ⇌ (S)-3-Hydroxyoctadecanoyl-CoA + Nicotinamide adenine dinucleotide in the cytosol. 3-hydroxyacyl-CoA dehydrogenase (3-oxooctadecanoyl-CoA), peroxisomal (EC 1.1.1.35), encoded by I8G32_RS24560.
- (S)-3-Hydroxyoctadecanoyl-CoA + Nicotinamide adenine dinucleotide → 3-Oxooctadecanoyl-CoA + H+ + Nicotinamide adenine dinucleotide - reduced in the cytosol. 3-hydroxyacyl-CoA dehydrogenase (3-oxooctadecanoyl-CoA) (EC 1.1.1.35), encoded by I8G32_RS04375.